Path2Models BMID000000140754: Reactions with no subsystem (part 1 of 3)
Organism: Leuconostoc citreum (strain KM20)
456 reactions and 313 genes.

1. citrate oxaloacetate-lyase (forming acetate from the pro-S carboxymethyl group of citrate) (MNXR1171_i), EC 4.1.3.6
   citrate <-> acetate + oxaloacetate  (intracellular)
   Genes: LCK_00108 or LCK_00109 or LCK_00110 or MetaCyc_GHNF_109_MONOMER or MetaCyc_GHNF_110_MONOMER

2. Acetyl-CoA:citrate CoA-transferase (MNXR8345_i), EC 2.8.3.10
   citrate + acetyl-CoA(4-) <-> (3S)-citryl-CoA(6-) + acetate  (intracellular)
   Genes: MetaCyc_GHNF_111_MONOMER

3. MNXR20229_i, EC 2.8.3.10
   citrate + a [citrate-lyase] (acetyl form) <-> a [citrate-lyase] (citryl form) + acetate  (intracellular)
   Genes: MetaCyc_GHNF_109_MONOMER or MetaCyc_GHNF_110_MONOMER or MetaCyc_GHNF_111_MONOMER

4. MNXR20228_i, EC 4.1.3.34
   oxaloacetate + a [citrate-lyase] (acetyl form) <-> a [citrate-lyase] (citryl form)  (intracellular)
   Genes: MetaCyc_GHNF_109_MONOMER or MetaCyc_GHNF_110_MONOMER

5. MNXR20224_i, EC 6.2.1.22
   acetate + ATP + a [citrate-lyase] (thiol form) <-> diphosphate(3-) + AMP + a [citrate-lyase] (acetyl form)  (intracellular)
   Genes: MetaCyc_GHNF_108_MONOMER

6. MNXR19391_i, EC 2.3.1.49
   S-acetylphosphopantotheine(2-) + a [citrate-lyase] (thiol form) <-> D-pantetheine 4'-phosphate + a [citrate-lyase] (acetyl form)  (intracellular)

7. MNXR20227_i, EC 3.1.2.16
   6 H2O + a [citrate-lyase] (acetyl form) <-> 6 acetate + a [citrate-lyase] (thiol form)  (intracellular)

8. MNXR61935_i, EC 3.1.1.6
   H2O + 13-sophorosyloxydocosanoate 6',6''-diacetate <-> H(+) + acetate + 13-[O(2')-β-D-glucopyranosyl-β-D-glucopyranosyloxy]docosanoate O(6'')-acetate  (intracellular)
   Genes: MetaCyc_GHNF_54_MONOMER

9. MNXR61934_i, EC 3.1.1.6
   H2O + 13-[O(2')-β-D-glucopyranosyl-β-D-glucopyranosyloxy]docosanoate O(6'')-acetate <-> H(+) + acetate + 13-[O(2')-β-D-glucopyranosyl-β-D-glucopyranosyloxy]docosanoate  (intracellular)
   Genes: MetaCyc_GHNF_54_MONOMER

10. RXN-13889
   a sophorosyloxyfatty acid 6',6''-diacetate: + H2O <-> a sophorosyloxyfatty acid O(6'')-acetate: + acetate + H(+)  (intracellular)
   Genes: MetaCyc_GHNF_54_MONOMER

11. RXN-13890
   a sophorosyloxyfatty acid O(6'')-acetate: + H2O <-> a sophorosyloxyfatty acid: + acetate + H(+)  (intracellular)
   Genes: MetaCyc_GHNF_54_MONOMER

12. Acetic-ester acetylhydrolase (MNXR59172_i), EC 3.1.1.6
   H2O + acetyl ester <-> H(+) + acetate + a primary alcohol  (intracellular)
   Genes: MetaCyc_GHNF_54_MONOMER

13. MNXR63926_i, EC 1.11.1.15
   thioredoxin + alkyl hydroperoxide <-> thioredoxin disulfide + H2O + a primary alcohol  (intracellular)
   Genes: MetaCyc_GHNF_186_MONOMER or MetaCyc_GHNF_451_MONOMER

14. MNXR61450_i, EC 1.11.1.15
   [protein]-disulfide + H2O + a primary alcohol <-> alkyl hydroperoxide + 2 peptidyl-cysteine  (intracellular)
   Genes: MetaCyc_GHNF_186_MONOMER or MetaCyc_GHNF_451_MONOMER

15. MNXR61487_i, EC 2.1.1.63
   a DNA containing 6-O-methylguanine + peptidyl-cysteine <-> DNA (without 6-O-methylguanine) + a protein-S-methyl-L-cysteine  (intracellular)
   Genes: MetaCyc_GHNF_1239_MONOMER

16. Glycerophosphodiester glycerophosphohydrolase (MNXR59196_i), EC 3.1.4.46
   H2O + glycerol 1-phosphodiester <-> H(+) + sn-glycerol 3-phosphate(2-) + a primary alcohol  (intracellular)
   Genes: MetaCyc_GHNF_119_MONOMER or MetaCyc_GHNF_458_MONOMER or MetaCyc_GHNF_833_MONOMER or MetaCyc_GHNF_1036_MONOMER or MetaCyc_GHNF_1780_MONOMER

17. Carboxylic-ester hydrolase (MNXR59173_i), EC 3.1.1.1
   H(+) + fatty acid anion + a primary alcohol <-> carboxylic ester + H2O  (intracellular)
   Genes: MetaCyc_GHNF_53_MONOMER or MetaCyc_GHNF_343_MONOMER

18. MNXR62064_i, EC 2.7.8.20
   an MDO-6-(glycerophospho)-D-glucose + 1,2-diacyl-sn-glycerol <-> an MDO-O-glucose + sn-glycerol 3-phosphate(2-)  (intracellular)
   Genes: MetaCyc_GHNF_400_MONOMER or MetaCyc_GHNF_1740_MONOMER

19. MNXR20623_i, EC 2.7.8.21
   an MDO-6-(glycerophospho)-D-glucose + an MDO-O-glucose <-> an MDO-6-(glycerophospho)-D-glucose + an MDO-O-glucose  (intracellular)
   Genes: MetaCyc_GHNF_400_MONOMER or MetaCyc_GHNF_1740_MONOMER

20. MNXR63900_i, EC 1.1.5.3
   L-glutamine residue + sn-glycerol 3-phosphate(2-) <-> an ubiquinol + glycerone phosphate  (intracellular)

21. MNXR63948_i, EC 1.3.5.2, 1.3.99.11
   (S)-dihydroorotate + L-glutamine residue <-> an ubiquinol + orotate  (intracellular)
   Genes: MetaCyc_GHNF_1017_MONOMER

22. MNXR63906_i, EC 1.10.3.-
   4 H(+) + 2 H2O + 2 L-glutamine residue <-> 4 H(+) + 2 an ubiquinol + dioxygen  (intracellular)
   Genes: MetaCyc_GHNF_493_MONOMER or MetaCyc_GHNF_494_MONOMER

23. MNXR62587_i, EC 1.10.3.10, 1.10.3.11
   5 H(+) + 2 H2O + 2 L-glutamine residue <-> 5 H(+) + 2 an ubiquinol + dioxygen  (intracellular)
   Genes: MetaCyc_GHNF_493_MONOMER or MetaCyc_GHNF_494_MONOMER

24. MNXR63912_i, EC 1.6.5.3, 1.6.5.9
   H(+) + NADH(2-) + L-glutamine residue <-> an ubiquinol + NAD(+)  (intracellular)
   Genes: MetaCyc_GHNF_339_MONOMER

25. MNXR62045_i, EC 1.6.5.3
   5 H(+) + NADH(2-) + L-glutamine residue <-> 4 H(+) + an ubiquinol + NAD(+)  (intracellular)
   Genes: MetaCyc_GHNF_339_MONOMER

26. MNXR64189_i, EC 1.3.5.1
   succinate(2-) + L-glutamine residue <-> an ubiquinol + fumarate(2-)  (intracellular)
   Genes: MetaCyc_GHNF_1697_MONOMER

27. MNXR61961_i, EC 1.1.5.2
   beta-D-glucose + L-glutamine residue <-> an ubiquinol + D-glucono-1,5-lactone  (intracellular)

28. succinate:acceptor oxidoreductase (MNXR56677_i), EC 1.3.99.1
   AH2 + fumarate(2-) <-> succinate(2-) + an oxidized electron acceptor  (intracellular)
   Genes: LCK_01644 or MetaCyc_GHNF_1697_MONOMER or MetaCyc_GHNF_1702_MONOMER

29. MNXR63289_i
   H(+) + 2-acetyllactate + an oxidized electron acceptor <-> CO(2) + butane-2,3-dione + AH2  (intracellular)

30. NADH:acceptor oxidoreductase (MNXR56309_i), EC 1.6.99.3, 1.6.99.5
   H(+) + NADH(2-) + an oxidized electron acceptor <-> AH2 + NAD(+)  (intracellular)
   Genes: MetaCyc_GHNF_339_MONOMER or MetaCyc_GHNF_1600_MONOMER

31. MNXR63514_i, EC 1.14.99.-
   2 H2O + a palmitoleoyl-[acp] + an oxidized electron acceptor <-> AH2 + dioxygen + a palmitoyl-[acp]  (intracellular)

32. MNXR23954_i, EC 1.3.1.9
   H(+) + NADH(2-) + a trans hexadecenoyl-[acp] <-> a palmitoyl-[acp] + NAD(+)  (intracellular)
   Genes: MetaCyc_GHNF_851_MONOMER

33. RXN3O-1803
   a palmitoyl-[acp] + a malonyl-[acp] <-> a 3-oxo-stearoyl-[acp] + CO(2) + holo-[acyl-carrier protein]  (intracellular)
   Genes: MetaCyc_GHNF_245_MONOMER or MetaCyc_GHNF_317_MONOMER or MetaCyc_GHNF_322_MONOMER

34. MNXR23932_i, EC 1.1.1.100
   H(+) + a 3-oxo-stearoyl-[acp] + NADPH <-> a (R)-3-hydroxystearoyl-[acp] + NADP(+)  (intracellular)

35. MNXR23933_i, EC 4.2.1.59
   a trans-octadec-2-enoyl-[acp] + H2O <-> a (R)-3-hydroxystearoyl-[acp]  (intracellular)

36. NADPH2:quinone oxidoreductase (MNXR35716_i), EC 1.6.5.5
   a quinone + NADPH <-> NADP(+) + semiquinone  (intracellular)
   Genes: MetaCyc_GHNF_132_MONOMER or MetaCyc_GHNF_164_MONOMER or MetaCyc_GHNF_801_MONOMER or MetaCyc_GHNF_1000_MONOMER

37. MNXR49847_i, EC 1.6.5.10
   H(+) + an electron-transfer-related quinone + NADPH <-> NADP(+) + an electron-transfer-related quinol  (intracellular)
   Genes: MetaCyc_GHNF_132_MONOMER or MetaCyc_GHNF_164_MONOMER or MetaCyc_GHNF_801_MONOMER or MetaCyc_GHNF_1000_MONOMER

38. MNXR49244_i, EC 1.1.5.-
   pyruvate + an electron-transfer-related quinol <-> an electron-transfer-related quinone + (R)-lactate  (intracellular)
   Genes: MetaCyc_GHNF_948_MONOMER

39. MNXR61920_i, EC 1.1.2.4
   2 H(+) + 2 a reduced c-type cytochrome + pyruvate <-> 2 ferricytochrome c + (R)-lactate  (intracellular)
   Genes: MetaCyc_GHNF_227_MONOMER or MetaCyc_GHNF_1708_MONOMER

40. MNXR61446_i, EC 1.1.2.5
   2 H(+) + 2 a reduced cytochrome c-553 + pyruvate <-> 2 an oxidized cytochrome c-553 + (R)-lactate  (intracellular)
   Genes: MetaCyc_GHNF_948_MONOMER

41. squalene synthase (MNXR55919_i), EC 2.5.1.21
   H(+) + 2 Farnesyl diphosphate + NADPH <-> 2 diphosphate(3-) + squalene + NADP(+)  (intracellular)
   Genes: MetaCyc_GHNF_813_MONOMER

42. MNXR24381_i, EC 1.3.1.-
   a (1'-hydroxy-3',5'-dioxo-2'-(3''-oxobutanoyl)cyclohexyl)-3,5-dioxohexanethioate-[PKS-acp] + NADPH <-> a (1',5'-dihydroxy-3'-oxo-2'-(3''-oxobutanoyl)cyclohexyl)-3,5-dioxohexanethioate-[PKS-acp] + NADP(+)  (intracellular)
   Genes: MetaCyc_GHNF_1847_MONOMER or MetaCyc_GHNF_46_MONOMER or MetaCyc_GHNF_712_MONOMER or MetaCyc_GHNF_811_MONOMER

43. MNXR63284_i, EC 1.1.1.36
   H(+) + NADPH + acetoacetyl-CoA <-> (R)-3-hydroxybutanoyl-CoA(4-) + NADP(+)  (intracellular)
   Genes: MetaCyc_GHNF_321_MONOMER

44. MNXR23882_i, EC 1.1.1.100
   H(+) + NADPH + a 3-oxo-palmitoyl-[acp] <-> an (R)-3-hydroxypalmitoyl-[acp] + NADP(+)  (intracellular)

45. MNXR20008_i, EC 4.2.1.59
   H2O + a trans hexadecenoyl-[acp] <-> an (R)-3-hydroxypalmitoyl-[acp]  (intracellular)

46. MNXR23878_i, EC 1.1.1.100
   H(+) + NADPH + a 3-oxo-myristoyl-[acp] <-> NADP(+) + an (3R)-3-hydroxymyristoyl-[acp]  (intracellular)

47. MNXR23879_i, EC 4.2.1.59
   H2O + a trans tetradec-2-enoyl-[acp] <-> an (3R)-3-hydroxymyristoyl-[acp]  (intracellular)
   Genes: MetaCyc_GHNF_315_MONOMER or MetaCyc_GHNF_324_MONOMER

48. MNXR23874_i, EC 1.1.1.100
   H(+) + NADPH + a 3-oxo-dodecanoyl-[acp] <-> a (R)-3-hydroxydodecanoyl-[acp] + NADP(+)  (intracellular)

49. MNXR23875_i, EC 4.2.1.59
   H2O + a trans dodec-2-enoyl-[acp] <-> a (R)-3-hydroxydodecanoyl-[acp]  (intracellular)

50. MNXR23871_i, EC 1.1.1.100
   H(+) + NADPH + a 3-oxo-decanoyl-[acp] <-> NADP(+) + an (R)-3-hydroxydecanoyl-[acp]  (intracellular)

51. MNXR20342_i, EC 4.2.1.59
   H2O + a trans-Δ2-decenoyl-[acp] <-> an (R)-3-hydroxydecanoyl-[acp]  (intracellular)

52. MNXR23868_i, EC 1.1.1.100
   H(+) + NADPH + a 3-oxo-octanoyl-[acp] <-> a (R)-3-hydroxyoctanoyl-[acp] + NADP(+)  (intracellular)

53. MNXR20007_i, EC 4.2.1.59
   H2O + a trans oct-2-enoyl-[acp] <-> a (R)-3-hydroxyoctanoyl-[acp]  (intracellular)

54. MNXR23861_i, EC 1.1.1.100
   H(+) + NADPH + an acetoacetyl-[acp] <-> NADP(+) + a (R)-3-hydroxybutanoyl-[acp]  (intracellular)

55. MNXR20006_i, EC 4.2.1.59
   H2O + a crotonyl-[acp] <-> a (R)-3-hydroxybutanoyl-[acp]  (intracellular)

56. MNXR23864_i, EC 1.1.1.100
   H(+) + NADPH + a 3-oxo-hexanoyl-[acp] <-> an (R)-3-hydroxyhexanoyl-[acp] + NADP(+)  (intracellular)

57. MNXR23865_i, EC 4.2.1.59
   H2O + a trans hex-2-enoyl-[acp] <-> an (R)-3-hydroxyhexanoyl-[acp]  (intracellular)

58. MNXR5632_i, EC 1.1.1.-, 1.1.1.42
   H(+) + oxalatosuccinate(3-) + NADPH <-> D-threo-isocitrate(3-) + NADP(+)  (intracellular)

59. MNXR444_i, EC 4.2.1.3
   H2O + cis-aconitate(3-) <-> D-threo-isocitrate(3-)  (intracellular)

60. MNXR3069_i, EC 1.1.1.42
   D-threo-isocitrate(3-) + NADP(+) <-> CO(2) + 2-oxoglutarate + NADPH  (intracellular)
   Genes: MetaCyc_GHNF_1518_MONOMER

61. 2-Oxoglutarate dehydrogenase complex (MNXR595_i), EC 1.2.1.52, 1.2.4.2, 1.8.1.4, 2.3.1.61
   CoA + 2-oxoglutarate + NAD(+) <-> NADH(2-) + CO(2) + succinyl-CoA(5-)  (intracellular)
   Genes: LCK_00427

62. pyruvate:NAD+ 2-oxidoreductase (CoA-acetylating) (MNXR4132_i), EC 1.2.1.-, 1.2.1.51, 1.2.4.1, 1.8.1.4, 2.3.1.12
   CoA + pyruvate + NAD(+) <-> NADH(2-) + CO(2) + acetyl-CoA(4-)  (intracellular)
   Genes: LCK_00424 or LCK_00425 or LCK_00426 or LCK_00427 or MetaCyc_GHNF_448_MONOMER

63. Acetyl-CoA:carbon-dioxide ligase (ADP-forming) (MNXR48676_i), EC 6.4.1.2
   acetyl-CoA(4-) + Carboxybiotin-carboxyl-carrier protein <-> malonyl-CoA(5-) + Holo-[carboxylase]  (intracellular)
   Genes: LCK_00307 or LCK_00309 or LCK_00310 or LCK_00311

64. biotin-carboxyl-carrier-protein:carbon-dioxide ligase (ADP-forming) (MNXR48675_i), EC 6.3.4.14
   ATP + bicarbonate + Holo-[carboxylase] <-> Carboxybiotin-carboxyl-carrier protein + ADP + phosphate  (intracellular)
   Genes: LCK_00309 or LCK_00307 or LCK_00310 or LCK_00311

65. MNXR61978_i, EC 2.3.1.48
   acetyl-CoA(4-) + MNXM94345_i <-> an acetylated histone + CoA  (intracellular)
   Genes: MetaCyc_GHNF_519_MONOMER or MetaCyc_GHNF_679_MONOMER or MetaCyc_GHNF_807_MONOMER or MetaCyc_GHNF_929_MONOMER or MetaCyc_GHNF_977_MONOMER or MetaCyc_GHNF_1741_MONOMER or MetaCyc_GHNF_1773_MONOMER or MetaCyc_GHNF_1779_MONOMER

66. MNXR62625_i, EC 2.3.1.9
   CoA + β-ketovaleryl-CoA <-> acetyl-CoA(4-) + propanoyl-CoA  (intracellular)
   Genes: MetaCyc_GHNF_1775_MONOMER

67. MNXR62028_i, EC 2.3.1.9
   CoA + 2-methylacetoacetyl-CoA(4-) <-> acetyl-CoA(4-) + propanoyl-CoA  (intracellular)
   Genes: MetaCyc_GHNF_1775_MONOMER

68. MNXR62331_i, EC 1.2.1.27
   H(+) + NADH(2-) + bicarbonate + propanoyl-CoA <-> CoA + H2O + NAD(+) + (S)-methylmalonate semialdehyde  (intracellular)
   Genes: MetaCyc_GHNF_1326_MONOMER

69. RXN-14056
   (R)-methylmalonate-semialdehyde <-> (S)-methylmalonate semialdehyde  (intracellular)

70. RXN-13158.c (MNXR5662_i), EC 1.1.1.85
   NAD(+) + (2R,3S)-3-isopropylmalate(2-) <-> NADH(2-) + CO(2) + 4-methyl-2-oxopentanoate  (intracellular)
   Genes: LCK_01491 or MetaCyc_GHNF_1518_MONOMER

71. 2-oxoglutarate:[dihydrolipoyllysine-residue succinyltransferase]-lipoyllysine 2-oxidoreductase (decarboxylating, acceptor-succinylating) (MNXR48458_i), EC 1.2.4.2
   2 H(+) + 2-oxoglutarate + Enzyme N6-(lipoyl)lysine <-> CO(2) + [Dihydrolipoyllysine-residue succinyltransferase] S-succinyldihydrolipoyllysine  (intracellular)
   Genes: LCK_00427

72. R03758 (MNXR731_i), EC 1.1.1.103
   2 H(+) + L-2-amino-3-oxobutanoate <-> ammonioacetone + CO(2)  (intracellular)

73. MNXR63219_i
   H(+) + a 2(R)-hydroperoxy fatty acid <-> CO(2) + H2O + fatty aldehyde  (intracellular)

74. MNXR55224_i, EC 2.5.1.74
   H(+) + 1,4-dihydroxy-2-naphthoate + all-trans-Octaprenyl diphosphate <-> diphosphate(3-) + CO(2) + 2-demethylmenaquinol-8  (intracellular)
   Genes: MetaCyc_GHNF_1461_MONOMER

75. MNXR710_i, EC 2.1.1.163
   H(+) + S-adenosyl-L-homocysteine + menaquinol-8 <-> S-adenosyl-L-methionine + 2-demethylmenaquinol-8  (intracellular)
   Genes: MetaCyc_GHNF_1729_MONOMER

76. S-Adenosyl-L-methionine:unsaturated-phospholipid methyltransferase (cyclizing) (MNXR19362_i), EC 2.1.1.79
   H(+) + S-adenosyl-L-homocysteine + a phospholipid cyclopropane fatty acid <-> a phospholipid olefinic fatty acid + S-adenosyl-L-methionine  (intracellular)
   Genes: MetaCyc_GHNF_950_MONOMER

77. R02961 (MNXR19359_i), EC 2.1.1.72
   H(+) + DNA-6-Methyl-Amino-Purines + S-adenosyl-L-homocysteine <-> DNA-Adenines + S-adenosyl-L-methionine  (intracellular)
   Genes: MetaCyc_GHNF_897_MONOMER or MetaCyc_GHNF_925_MONOMER

78. MNXR24277_i
   S-adenosyl-L-homocysteine + a methylated ribosomal protein L11 <-> S-adenosyl-L-methionine + a non-methylated ribosomal protein L11  (intracellular)
   Genes: MetaCyc_GHNF_999_MONOMER

79. MNXR49698_i, EC 2.1.1.-
   S-adenosyl-L-homocysteine + a methylated methyl acceptor <-> S-adenosyl-L-methionine + a demethylated methyl acceptor  (intracellular)

80. MNXR57577_i, EC 4.1.99.17
   3 H(+) + 5'-deoxyadenosine + formate + L-methionine zwitterion + 4-amino-2-methyl-5-phosphonatomethylpyrimidine(2-) + carbon monoxide <-> S-adenosyl-L-methionine + 5-amino-1-(5-phosphonato-D-ribosyl)imidazol-3-ium  (intracellular)

81. MNXR24845_i, EC 2.1.1.33
   S-adenosyl-L-homocysteine + N7-methylguanine46 in tRNA <-> guanine46 in tRNA + S-adenosyl-L-methionine  (intracellular)
   Genes: MetaCyc_GHNF_1094_MONOMER

82. MNXR24120_i, EC 2.4.99.17
   2 H(+) + an epoxyqueuosine34 in tRNA + adenine + L-methionine zwitterion <-> a 7-aminomethyl-7-deazaguanosine34 in tRNA + S-adenosyl-L-methionine  (intracellular)
   Genes: MetaCyc_GHNF_1251_MONOMER

83. MNXR63854_i, EC 2.4.2.29
   7-ammoniomethyl-7-deazaguanine + a guanine34 in tRNA <-> a 7-aminomethyl-7-deazaguanosine34 in tRNA + guanine  (intracellular)
   Genes: MetaCyc_GHNF_387_MONOMER

84. MNXR24172_i, EC 3.2.2.1
   H2O + guanosine <-> aldehydo-D-ribose + guanine  (intracellular)

85. MNXR24255_i
   beta-D-ribose <-> aldehydo-D-ribose  (intracellular)

86. MNXR62118_i, EC 2.7.1.15
   H(+) + ADP + D-ribose 5-phosphate <-> aldehydo-D-ribose + ATP  (intracellular)
   Genes: MetaCyc_GHNF_659_MONOMER

87. MNXR5507_i, EC 3.2.2.-
   H2O + cytidine <-> aldehydo-D-ribose + cytosine  (intracellular)

88. MNXR20082_i, EC 3.2.2.7
   H2O + adenosine <-> adenine + aldehydo-D-ribose  (intracellular)
   Genes: MetaCyc_GHNF_264_MONOMER

89. MNXR6175_i, EC 3.2.2.3
   H2O + uridine <-> uracil + aldehydo-D-ribose  (intracellular)
   Genes: MetaCyc_GHNF_264_MONOMER

90. MNXR24137_i, EC 3.2.2.27
   uracil + an AP(apurinic or apyrimidinic) site created by glycosylic bond cleavage <-> a DNA with uracil  (intracellular)
   Genes: MetaCyc_GHNF_576_MONOMER or MetaCyc_GHNF_771_MONOMER

91. ATP:3'-dephospho-CoA 5-triphosphoribosyltransferase (MNXR55961_i), EC 2.7.8.25
   adenine + 2'-(5''-triphosphoribosyl)-3'-dephospho-CoA <-> ATP + 3'-dephospho-CoA(2-)  (intracellular)
   Genes: MetaCyc_GHNF_112_MONOMER

92. MNXR62085_i, EC 2.4.2.29
   H(+) + queuine + a guanine34 in tRNA <-> guanine + queuosine at position 34 of a tRNA  (intracellular)
   Genes: MetaCyc_GHNF_387_MONOMER

93. MNXR49556_i
   an epoxyqueuosine34 in tRNA <-> queuosine at position 34 of a tRNA  (intracellular)

94. MNXR49917_i, EC 1.97.1.4
   S-adenosyl-L-methionine + a reduced flavodoxin + a [formate C acetyltransferase]-glycine <-> a [formate C acetyltransferase]-glycin -2-yl radical + a flavodoxin semiquinone + 5'-deoxyadenosine + L-methionine zwitterion  (intracellular)
   Genes: MetaCyc_GHNF_1354_MONOMER

95. MNXR63596_i, EC 1.8.4.11
   thioredoxin + a protein-L-methionine-(S)-S-oxide <-> thioredoxin disulfide + H2O + L-methionine zwitterion  (intracellular)
   Genes: MetaCyc_GHNF_794_MONOMER or MetaCyc_GHNF_1203_MONOMER

96. MNXR61744_i, EC 3.4.11.18
   H2O + a protein with N-terminal methionine <-> L-methionine zwitterion + a peptide  (intracellular)
   Genes: MetaCyc_GHNF_1199_MONOMER or MetaCyc_GHNF_1166_MONOMER

97. MNXR2930_i, EC 2.1.1.10
   H(+) + 2 L-methionine zwitterion <-> S-methyl-L-methionine zwitterion + homocysteine zwitterion  (intracellular)
   Genes: MetaCyc_GHNF_574_MONOMER

98. Cystathionine L-homocysteine-lyase (deaminating) (MNXR14767_i), EC 4.4.1.8
   H2O + cystathionine <-> homocysteine zwitterion + NH4(+) + pyruvate  (intracellular)
   Genes: LCK_01478

99. MNXR21398_i
   H(+) + H2O + undecaprenyldiphospho-N-acetyl-(N-acetylglucosaminyl)muramoyl-L-alanyl-D-isoglutaminyl-L-lysyl-D-alanyl-D-alanine <-> H(+) + undecaprenyldiphosphonato-N-acetyl-(N-acetylglucosaminyl)muramoyl-L-alanyl-gamma-D-glutamyl-L-lysyl-D-alanyl-D-alanine + NH4(+)  (intracellular)

100. MNXR24226_i
   H(+) + NH4(+) <-> NH4(+)  (intracellular)

101. MNXR21402_i
   N-acetylmuramoyl-L-alanyl-D-isoglutaminyl-N-(β-D-asparatyl)-L-lysyl-D-alanine-diphosphoundecaprenyl-N-acetylglucosamine + NH4(+) <-> N-acetylmuramoyl-L-alanyl-D-isoglutaminyl-N-(β-D-asparaginyl)-L-lysyl-D-alanine-diphosphoundecaprenyl-N-acetylglucosamine + H2O  (intracellular)

102. MNXR62355_i, EC 2.4.1.129
   H(+) + a peptidoglycan dimer (tetrapeptide) + Undecaprenyl diphosphate <-> 2 N-acetylmuramoyl-L-alanyl-D-isoglutaminyl-N-(β-D-asparaginyl)-L-lysyl-D-alanine-diphosphoundecaprenyl-N-acetylglucosamine  (intracellular)

103. MNXR21404_i
   H(+) + N-acetylmuramoyl-L-alanyl-D-glutamyl-L-lysyl-D-alanine-diphosphoundecaprenyl-N-acetylglucosamine + NH4(+) <-> H(+) + N-acetylmuramoyl-L-alanyl-D-isoglutaminyl-L-lysyl-D-alanyl-diphosphoundecaprenyl-N-acetylglucosamine + H2O  (intracellular)

104. MNXR21403_i, EC 6.3.1.12
   H(+) + N-acetylmuramoyl-L-alanyl-D-isoglutaminyl-N-(β-D-asparatyl)-L-lysyl-D-alanine-diphosphoundecaprenyl-N-acetylglucosamine + ADP + phosphate <-> N-acetylmuramoyl-L-alanyl-D-isoglutaminyl-L-lysyl-D-alanyl-diphosphoundecaprenyl-N-acetylglucosamine + ATP + D-aspartate(1-)  (intracellular)

105. MNXR37249_i, EC 3.5.4.8
   H2O + 4-aminoimidazole <-> 2 H(+) + NH4(+) + 4-imidazolone  (intracellular)

106. MNXR37275_i, EC 3.5.2.-
   H(+) + H2O + 4-imidazolone <-> N-formimidoylglycine zwitterion  (intracellular)

107. MNXR20390_i, EC 2.1.2.10
   a [glycine-cleavage complex H protein] N6-aminomethyldihydrolipoyl-L-lysine + (6S)-5,6,7,8-tetrahydrofolate <-> a [glycine-cleavage complex H protein] N6-dihydrolipoyl-L-lysine + NH4(+) + (6R)-5,10-methylenetetrahydrofolate  (intracellular)

108. MNXR23378_i, EC 1.8.1.4
   H(+) + NADH(2-) + a [glycine-cleavage complex H protein] N6-lipoyl-L-lysine <-> a [glycine-cleavage complex H protein] N6-dihydrolipoyl-L-lysine + NAD(+)  (intracellular)

109. MNXR23948_i, EC 1.3.1.9
   H(+) + NADH(2-) + a crotonyl-[acp] <-> a butyryl-[acp] + NAD(+)  (intracellular)
   Genes: MetaCyc_GHNF_851_MONOMER

110. MNXR63792_i, EC 2.3.1.41
   H(+) + a butyryl-[acp] + malonyl-CoA <-> CoA + CO(2) + a 3-oxo-hexanoyl-[acp]  (intracellular)
   Genes: MetaCyc_GHNF_245_MONOMER or MetaCyc_GHNF_317_MONOMER or MetaCyc_GHNF_322_MONOMER

111. MNXR37880_i, EC 2.3.1.41
   CO(2) + a 3-oxo-hexanoyl-[acp] + holo-[acyl-carrier protein] <-> a butyryl-[acp] + a malonyl-[acp]  (intracellular)
   Genes: MetaCyc_GHNF_245_MONOMER or MetaCyc_GHNF_317_MONOMER or MetaCyc_GHNF_322_MONOMER

112. MNXR62388_i, EC 2.3.1.180
   a 3-oxo-glutaryl-[acp] methyl ester + CoA + CO(2) <-> a malonyl-[acp] + malonyl-CoA methyl ester  (intracellular)

113. MNXR37790_i
   a 3-oxo-petroslinoyl-[acp] + CO(2) + holo-[acyl-carrier protein] <-> a Δ4-hexadecenoyl-[acp] + a malonyl-[acp]  (intracellular)

114. MNXR36778_i, EC 2.3.1.179
   a 3-oxo-cis-vaccenoyl-[acp] + CO(2) + holo-[acyl-carrier protein] <-> a palmitoleoyl-[acp] + a malonyl-[acp]  (intracellular)

115. MNXR20971_i, EC 1.3.1.10
   H(+) + a trans-Δ3-cis-Δ9-hexadecenoyl-[acp] + NADPH <-> NADP(+) + a palmitoleoyl-[acp]  (intracellular)

116. MNXR37888_i, EC 3.1.2.14
   H2O + a palmitoleoyl-[acp] <-> H(+) + holo-[acyl-carrier protein] + palmitoleate  (intracellular)
   Genes: MetaCyc_GHNF_1538_MONOMER

117. acyl-ACP:sn-glycerol-3-phosphate 1-O-acyltransferase (MNXR61130_i), EC 2.3.1.15
   sn-glycerol 3-phosphate(2-) + acyl-[acyl-carrier protein] <-> 1-acyl-sn-glycerol 3-phosphate + holo-[acyl-carrier protein]  (intracellular)
   Genes: MetaCyc_GHNF_469_MONOMER

118. MNXR63931_i, EC 2.3.1.51
   a 1,2-diacylglycerol-3-phosphate + holo-[acyl-carrier protein] <-> 1-acyl-sn-glycerol 3-phosphate + a 2,3,4-saturated fatty acyl-[acp]  (intracellular)
   Genes: MetaCyc_GHNF_1012_MONOMER

119. acyl-ACP:1-acyl-sn-glycerol-3-phosphate 2-O-acyltransferase (MNXR61131_i), EC 2.3.1.51
   a 1,2-diacylglycerol-3-phosphate + holo-[acyl-carrier protein] <-> 1-acyl-sn-glycerol 3-phosphate + acyl-[acyl-carrier protein]  (intracellular)
   Genes: MetaCyc_GHNF_1012_MONOMER

120. acyl-[acyl-carrier-protein]:NAD+ oxidoreductase (MNXR56671_i), EC 1.3.1.9
   H(+) + NADH(2-) + a trans-2-enoyl-[acyl-carrier protein] <-> NAD(+) + acyl-[acyl-carrier protein]  (intracellular)
   Genes: MetaCyc_GHNF_851_MONOMER

121. MNXR63417_i, EC 3.1.2.14
   H2O + acyl-[acyl-carrier protein] <-> fatty acid anion + holo-[acyl-carrier protein]  (intracellular)
   Genes: MetaCyc_GHNF_1538_MONOMER

122. Acyl phosphate phosphohydrolase (MNXR6741_i), EC 3.6.1.7
   H(+) + fatty acid anion + phosphate <-> acyl monophosphate + H2O  (intracellular)
   Genes: MetaCyc_GHNF_420_MONOMER

123. MNXR61872_i, EC 3.5.1.14
   H2O + an N-acylated aliphatic-L-amino acid <-> fatty acid anion + an aliphatic L-amino acid  (intracellular)
   Genes: MetaCyc_GHNF_1177_MONOMER

124. MNXR37884_i, EC 2.3.1.41
   CO(2) + a 3-oxo-myristoyl-[acp] + holo-[acyl-carrier protein] <-> a dodecanoyl-[acp] + a malonyl-[acp]  (intracellular)
   Genes: MetaCyc_GHNF_245_MONOMER or MetaCyc_GHNF_317_MONOMER or MetaCyc_GHNF_322_MONOMER

125. MNXR37881_i, EC 2.3.1.41
   CO(2) + a 3-oxo-octanoyl-[acp] + holo-[acyl-carrier protein] <-> a malonyl-[acp] + a hexanoyl-[acp]  (intracellular)
   Genes: MetaCyc_GHNF_245_MONOMER or MetaCyc_GHNF_317_MONOMER or MetaCyc_GHNF_322_MONOMER

126. MNXR24531_i, EC 2.3.1.41
   CoA + CO(2) + a 3-oxo-behenoyl-[acp] <-> icosanoyl-CoA(4-) + a malonyl-[acp]  (intracellular)
   Genes: MetaCyc_GHNF_245_MONOMER or MetaCyc_GHNF_317_MONOMER or MetaCyc_GHNF_322_MONOMER

127. MNXR37882_i, EC 2.3.1.41
   CO(2) + a 3-oxo-decanoyl-[acp] + holo-[acyl-carrier protein] <-> an octanoyl-[acp] + a malonyl-[acp]  (intracellular)
   Genes: MetaCyc_GHNF_245_MONOMER or MetaCyc_GHNF_317_MONOMER or MetaCyc_GHNF_322_MONOMER

128. MNXR23950_i, EC 1.3.1.9
   H(+) + NADH(2-) + a trans oct-2-enoyl-[acp] <-> an octanoyl-[acp] + NAD(+)  (intracellular)
   Genes: MetaCyc_GHNF_851_MONOMER

129. MNXR63794_i, EC 2.3.1.41
   H(+) + an octanoyl-[acp] + malonyl-CoA <-> CoA + CO(2) + a 3-oxo-decanoyl-[acp]  (intracellular)
   Genes: MetaCyc_GHNF_245_MONOMER or MetaCyc_GHNF_317_MONOMER or MetaCyc_GHNF_322_MONOMER

130. MNXR19259_i, EC 1.2.3.13
   2 H(+) + 3-(4-hydroxyphenyl)pyruvate + dioxygen <-> CO(2) + H2O + 4-hydroxyphenylacetate  (intracellular)

131. MNXR20389_i, EC 1.4.4.2
   glycine + a [glycine-cleavage complex H protein] N6-lipoyl-L-lysine <-> a [glycine-cleavage complex H protein] N6-aminomethyldihydrolipoyl-L-lysine + CO(2)  (intracellular)

132. R09094 (MNXR55423_i)
   H(+) + formate <-> CO(2) + H2  (intracellular)

133. MNXR24112_i, EC 1.2.4.1
   H(+) + pyruvate + a [pyruvate dehydrogenase E2 protein] N6-lipoyl-L-lysine <-> CO(2) + a [pyruvate dehydrogenase E2 protein] N6-S-acetyldihydrolipoyl-L-lysine  (intracellular)
   Genes: MetaCyc_GHNF_445_MONOMER or MetaCyc_GHNF_446_MONOMER

134. MNXR24111_i, EC 2.3.1.12
   CoA + a [pyruvate dehydrogenase E2 protein] N6-S-acetyldihydrolipoyl-L-lysine <-> a [pyruvate dehydrogenase E2 protein] N6-dihydrolipoyl-L-lysine + acetyl-CoA(4-)  (intracellular)
   Genes: MetaCyc_GHNF_447_MONOMER

135. MNXR24110_i, EC 1.8.1.4
   H(+) + NADH(2-) + a [pyruvate dehydrogenase E2 protein] N6-lipoyl-L-lysine <-> a [pyruvate dehydrogenase E2 protein] N6-dihydrolipoyl-L-lysine + NAD(+)  (intracellular)
   Genes: MetaCyc_GHNF_448_MONOMER

136. MNXR23951_i, EC 1.3.1.9
   H(+) + NADH(2-) + a trans-Δ2-decenoyl-[acp] <-> a decanoyl-[acp] + NAD(+)  (intracellular)
   Genes: MetaCyc_GHNF_851_MONOMER

137. MNXR37883_i, EC 2.3.1.41
   CO(2) + a 3-oxo-dodecanoyl-[acp] + holo-[acyl-carrier protein] <-> a decanoyl-[acp] + a malonyl-[acp]  (intracellular)
   Genes: MetaCyc_GHNF_245_MONOMER or MetaCyc_GHNF_317_MONOMER or MetaCyc_GHNF_322_MONOMER

138. MNXR63795_i, EC 2.3.1.41
   H(+) + a decanoyl-[acp] + malonyl-CoA <-> CoA + CO(2) + a 3-oxo-dodecanoyl-[acp]  (intracellular)
   Genes: MetaCyc_GHNF_245_MONOMER or MetaCyc_GHNF_317_MONOMER or MetaCyc_GHNF_322_MONOMER

139. MNXR20554_i, EC 1.2.4.4
   (S)-3-methyl-2-oxovalerate + an [apo BCAA dehydrogenase E2 protein] N6-lipoyl-L-lysine <-> [lipoamide acyltransferase] N6-S-[2-methylbutanoyl]dihydrolipoyl-L-lysine + CO(2)  (intracellular)

140. MNXR37192_i, EC 2.3.1.168
   2-methylbutanoyl-CoA + an [apo BCAA dehydrogenase E2 protein] N6-dihydrolipoyl-L-lysine <-> [lipoamide acyltransferase] N6-S-[2-methylbutanoyl]dihydrolipoyl-L-lysine + CoA  (intracellular)

141. (S)-3-methyl-2-oxopentanoate:NAD+ 2-oxidoreductase (CoA-methylbutanoylating) (MNXR32040_i), EC 1.2.1.-, 1.2.1.25
   CoA + (S)-3-methyl-2-oxovalerate + NAD(+) <-> NADH(2-) + CO(2) + 2-methylbutanoyl-CoA  (intracellular)
   Genes: MetaCyc_GHNF_446_MONOMER

142. MNXR36760_i, EC 1.3.8.5
   an oxidized electron-transfer flavoprotein + 2-methylbutanoyl-CoA <-> a reduced electron-transfer flavoprotein + 2-methylbut-2-enoyl-CoA  (intracellular)

143. MNXR20180_i, EC 1.3.8.1
   crotonoyl-CoA(4-) + a reduced electron-transfer flavoprotein <-> an oxidized electron-transfer flavoprotein + butanoyl-CoA  (intracellular)

144. MNXR61623_i, EC 2.8.3.9
   acetoacetate + butanoyl-CoA <-> butyrate + acetoacetyl-CoA  (intracellular)

145. MNXR61851_i, EC 2.3.1.9
   CoA + acetoacetyl-CoA <-> 2 acetyl-CoA(4-)  (intracellular)
   Genes: MetaCyc_GHNF_1775_MONOMER

146. MNXR63000_i
   H(+) + CoA + H2O + N-acetylglutaminylglutamine <-> acetyl-CoA(4-) + 2 L-glutamine zwitterion  (intracellular)

147. MNXR55828_i, EC 2.3.1.12
   (R)-dihydrolipoamide + acetyl-CoA(4-) <-> CoA + S-acetyldihydrolipoamide  (intracellular)
   Genes: MetaCyc_GHNF_447_MONOMER

148. MNXR61852_i, EC 6.4.1.2
   H(+) + ADP + phosphate + malonyl-CoA <-> acetyl-CoA(4-) + ATP + bicarbonate  (intracellular)
   Genes: MetaCyc_GHNF_323_MONOMER or MetaCyc_GHNF_326_MONOMER or MetaCyc_GHNF_327_MONOMER

149. MNXR20175_i, EC 6.3.4.14
   H(+) + a carboxylated-biotinylated [BCCP dimer] + ADP + phosphate <-> ATP + bicarbonate + a biotinylated [BCCP dimer]  (intracellular)
   Genes: MetaCyc_GHNF_325_MONOMER

150. MNXR6776_i, EC 4.1.1.31
   oxaloacetate + phosphate <-> bicarbonate + phosphoenolpyruvate  (intracellular)
   Genes: MetaCyc_GHNF_1389_MONOMER

151. R07641 (MNXR1067_i), EC 6.3.4.16, 6.3.5.5
   2 H(+) + carbamoyl phosphate(2-) + 2 ADP + phosphate <-> NH4(+) + 2 ATP + bicarbonate  (intracellular)
   Genes: MetaCyc_GHNF_1019_MONOMER or MetaCyc_GHNF_1136_MONOMER or MetaCyc_GHNF_1137_MONOMER or MetaCyc_GHNF_1834_MONOMER

152. Phosphoenolpyruvate:glycerone phosphotransferase (MNXR1539_i), EC 2.7.1.121
   pyruvate + glycerone phosphate <-> glycerone + phosphoenolpyruvate  (intracellular)
   Genes: MetaCyc_GHNF_1490_MONOMER

153. MNXR61613_i, EC 2.7.3.9
   pyruvate + 3'-phospho-L-histidine <-> a [protein]-L-histidine + phosphoenolpyruvate  (intracellular)
   Genes: MetaCyc_GHNF_1490_MONOMER

154. MNXR62005_i, EC 2.7.1.69
   3'-phospho-L-histidine + alpha-lactose <-> lactose 6-phosphate + a [protein]-L-histidine  (intracellular)
   Genes: MetaCyc_GHNF_560_MONOMER or MetaCyc_GHNF_561_MONOMER or MetaCyc_GHNF_820_MONOMER or MetaCyc_GHNF_982_MONOMER or MetaCyc_GHNF_1144_MONOMER or MetaCyc_GHNF_1469_MONOMER

155. MNXR61950_i, EC 2.7.1.69
   H2O + a [protein]-L-histidine + D-fructofuranose 1-phosphate(2-) <-> keto-D-fructose + 3'-phospho-L-histidine  (intracellular)
   Genes: MetaCyc_GHNF_560_MONOMER or MetaCyc_GHNF_561_MONOMER or MetaCyc_GHNF_820_MONOMER or MetaCyc_GHNF_982_MONOMER or MetaCyc_GHNF_1144_MONOMER or MetaCyc_GHNF_1469_MONOMER